Cardiolipin Biosynthesis CL(16:1(9Z)/18:1(9Z)/14:0/16:1(9Z)) (SMP0672901)

Organism: Escherichia coli K-12
Category: Metabolite Pathway / Metabolic
Propagated by homology from SMP0641491

Summary
Phospholipids are membrane components in E. coli. The major phospholipids of E. coli are phosphatidylethanolamine, phosphatidylglycerol, and cardiolipin. All phospholipids contain sn-glycerol-3-phosphate esterified with fatty acids at the sn-1 and sn-2 positions. The reaction starts from a glycerone phosphate (dihydroxyacetone phosphate) produced in glycolysis. The glycerone phosphate is transformed into an sn-glycerol 3-phosphate (glycerol 3 phosphate) by NADPH-driven glycerol-3-phosphate dehydrogenase. sn-Glycerol 3-phosphate is transformed to a 1-acyl-sn-glycerol 3-phosphate (lysophosphatidic acid). This can be achieved by an sn-glycerol-3-phosphate acyltransferase that interacts either with a long-chain acyl-CoA or with an acyl-[acp]. The 1-acyl-sn-glycerol 3-phosphate is transformed into a 1,2-diacyl-sn-glycerol 3-phosphate (phosphatidic acid) through a 1-acylglycerol-3-phosphate O-acyltransferase. This compound is then converted into a CPD-diacylglycerol through a CTP phosphatidate cytididyltransferase. CPD-diacylglycerol can be transformed either into an L-1-phosphatidylserine or an L-1-phosphatidylglycerol-phosphate through a phosphatidylserine synthase or a phosphatidylglycerophosphate synthase, respectively. The L-1-phosphatidylserine transforms into L-1-phosphatidylethanolamine through a phosphatidylserine decarboxylase. On the other hand, L-1-phosphatidylglycerol-phosphate gets transformed into an L-1-phosphatidyl-glycerol through a phosphatidylglycerophosphatase. These 2 products combine to produce a cardiolipin and an ethanolamine. The L-1 phosphatidyl-glycerol can also interact with cardiolipin synthase resulting in a glycerol and a cardiolipin.

References
PMID 8041620, PMID 9278503, PMID 16738553, PMID 10074094, PMID 6251087, PMID 6997313, PMID 1557036, PMID 2995358